A KEGG organism pathway
Organism: Bibersteinia trehalosi USDA-ARS-USMARC-192 (Prokaryotes > Bacteria > other Gammaproteobacteria > Bibersteinia)
The steps and any description are KEGG's general ones. This genome's genes are matched to them by orthology.

Reactions
- L-Tyrosine => L-Tyrosyl-tRNA(Tyr). ATP + L-Tyrosine + tRNA(Tyr) <=> AMP + Diphosphate + L-Tyrosyl-tRNA(Tyr) (R02918, EC 6.1.1.1). Catalysed by tyrosyl-tRNA synthetase: WQG_4850.
- L-Alanine => L-Alanyl-tRNA. ATP + L-Alanine + tRNA(Ala) <=> AMP + Diphosphate + L-Alanyl-tRNA (R03038, EC 6.1.1.7). Catalysed by alanyl-tRNA synthetase: WQG_11330.
- L-Arginine => L-Arginyl-tRNA(Arg). ATP + L-Arginine + tRNA(Arg) <=> AMP + Diphosphate + L-Arginyl-tRNA(Arg) (R03646, EC 6.1.1.19). Catalysed by arginyl-tRNA synthetase: WQG_20350.
- L-Asparagine => L-Asparaginyl-tRNA(Asn). ATP + L-Asparagine + tRNA(Asn) <=> AMP + Diphosphate + L-Asparaginyl-tRNA(Asn) (R03648, EC 6.1.1.22). Catalysed by asparaginyl-tRNA synthetase: WQG_11940.
- L-Cysteine => L-Cysteinyl-tRNA(Cys). ATP + L-Cysteine + tRNA(Cys) <=> AMP + Diphosphate + L-Cysteinyl-tRNA(Cys) (R03650, EC 6.1.1.16). Catalysed by cysteinyl-tRNA synthetase: WQG_12050.
- L-Glutamine => Glutaminyl-tRNA. ATP + L-Glutamine + tRNA(Gln) <=> AMP + Diphosphate + Glutaminyl-tRNA (R03652, EC 6.1.1.18). Catalysed by glutaminyl-tRNA synthetase: WQG_12250.
- Glycine => Glycyl-tRNA(Gly). ATP + Glycine + tRNA(Gly) <=> AMP + Diphosphate + Glycyl-tRNA(Gly) (R03654, EC 6.1.1.14). Catalysed by glycyl-tRNA synthetase alpha chain: WQG_3280; glycyl-tRNA synthetase beta chain: WQG_3310.
- L-Histidine => L-Histidyl-tRNA(His). ATP + L-Histidine + tRNA(His) <=> AMP + Diphosphate + L-Histidyl-tRNA(His) (R03655, EC 6.1.1.21). Catalysed by histidyl-tRNA synthetase: WQG_7530.
- L-Isoleucine => L-Isoleucyl-tRNA(Ile). ATP + L-Isoleucine + tRNA(Ile) <=> AMP + Diphosphate + L-Isoleucyl-tRNA(Ile) (R03656, EC 6.1.1.5). Catalysed by isoleucyl-tRNA synthetase: WQG_5750.
- L-Leucine => L-Leucyl-tRNA. ATP + L-Leucine + tRNA(Leu) <=> AMP + Diphosphate + L-Leucyl-tRNA (R03657, EC 6.1.1.4). Catalysed by leucyl-tRNA synthetase: WQG_15580.
- L-Lysine => L-Lysyl-tRNA. ATP + L-Lysine + tRNA(Lys) <=> AMP + Diphosphate + L-Lysyl-tRNA (R03658, EC 6.1.1.6). Catalysed by lysyl-tRNA synthetase, class II: WQG_10550.
- L-Methionine => L-Methionyl-tRNA. ATP + L-Methionine + tRNA(Met) <=> AMP + Diphosphate + L-Methionyl-tRNA (R03659, EC 6.1.1.10). Catalysed by methionyl-tRNA synthetase: WQG_5390.
- L-Methionyl-tRNA + 10-Formyltetrahydrofolate <=> Tetrahydrofolate + N-Formylmethionyl-tRNA (R03940, EC 2.1.2.9). Catalysed by methionyl-tRNA formyltransferase: WQG_4670.
- L-Phenylalanine => L-Phenylalanyl-tRNA(Phe). ATP + L-Phenylalanine + tRNA(Phe) <=> AMP + Diphosphate + L-Phenylalanyl-tRNA(Phe) (R03660, EC 6.1.1.20). Catalysed by phenylalanyl-tRNA synthetase alpha chain: WQG_9720; phenylalanyl-tRNA synthetase beta chain: WQG_9730.
- L-Proline => L-Prolyl-tRNA(Pro). ATP + L-Proline + tRNA(Pro) <=> AMP + Diphosphate + L-Prolyl-tRNA(Pro) (R03661, EC 6.1.1.15). Catalysed by prolyl-tRNA synthetase: WQG_2970.
- L-Serine => L-Seryl-tRNA(Ser). ATP + L-Serine + tRNA(Ser) <=> AMP + Diphosphate + L-Seryl-tRNA(Ser) (R03662, EC 6.1.1.11). Catalysed by seryl-tRNA synthetase: WQG_11700.
- L-Threonine => L-Threonyl-tRNA(Thr). ATP + L-Threonine + tRNA(Thr) <=> AMP + Diphosphate + L-Threonyl-tRNA(Thr) (R03663, EC 6.1.1.3). Catalysed by threonyl-tRNA synthetase: WQG_15570.
- L-Tryptophan => L-Tryptophanyl-tRNA(Trp). ATP + L-Tryptophan + tRNA(Trp) <=> AMP + Diphosphate + L-Tryptophanyl-tRNA(Trp) (R03664, EC 6.1.1.2). Catalysed by tryptophanyl-tRNA synthetase: WQG_1810.
- L-Valine => L-Valyl-tRNA(Val). ATP + L-Valine + tRNA(Val) <=> AMP + Diphosphate + L-Valyl-tRNA(Val) (R03665, EC 6.1.1.9). Catalysed by valyl-tRNA synthetase: WQG_3980.
- L-Aspartate => L-Aspartyl-tRNA(Asp). tRNA(Asp) + L-Aspartate + ATP <=> L-Aspartyl-tRNA(Asp) + Diphosphate + AMP (R05577, EC 6.1.1.12). Catalysed by aspartyl-tRNA synthetase: WQG_8890.
- L-Glutamate => L-Glutamyl-tRNA(Glu). tRNA(Glu) + L-Glutamate + ATP <=> L-Glutamyl-tRNA(Glu) + Diphosphate + AMP (R05578, EC 6.1.1.17). Catalysed by glutamyl-tRNA synthetase: WQG_17700.
- L-Serine => L-Seryl-tRNA(Sec). ATP + L-Serine + tRNA(Sec) <=> AMP + Diphosphate + L-Seryl-tRNA(Sec) (R08218, EC 6.1.1.11). Catalysed by seryl-tRNA synthetase: WQG_11700.
- L-Seryl-tRNA(Sec) => L-Selenocysteinyl-tRNA(Sec). L-Seryl-tRNA(Sec) + Selenophosphoric acid <=> L-Selenocysteinyl-tRNA(Sec) + Orthophosphate (R08219, EC 2.9.1.1). Catalysed by L-seryl-tRNA(Ser) seleniumtransferase: WQG_21640.

Other genes on the map
- WQG_t140: tRNA-Ala [K14218]
- WQG_t220: tRNA-Ala [K14218]
- WQG_t30: tRNA-Ala [K14218]
- WQG_t430: tRNA-Ala [K14218]
- WQG_t100: tRNA-Arg [K14219]
- WQG_t410: tRNA-Arg [K14219]
- WQG_t420: tRNA-Arg [K14219]
- WQG_t270: tRNA-Arg [K14219]
- WQG_t340: tRNA-Asn [K14220]
- WQG_t230: tRNA-Asn [K14220]
- WQG_t160: tRNA-Asp [K14221]
- WQG_t170: tRNA-Asp [K14221]
- WQG_t40: tRNA-Asp [K14221]
- WQG_t460: tRNA-Cys [K14222]
- WQG_t320: tRNA-Gln [K14223]
- WQG_t310: tRNA-Gln [K14223]
- WQG_t10: tRNA-Glu [K14224]
- WQG_t150: tRNA-Glu [K14224]
- WQG_t200: tRNA-Glu [K14224]
- WQG_t180: tRNA-Gly [K14225]
- WQG_t450: tRNA-Gly [K14225]
- WQG_t350: tRNA-Gly [K14225]
- WQG_t490: tRNA-Gly [K14225]
- WQG_t80: tRNA-Gly [K14225]
- WQG_t110: tRNA-His [K14226]
- WQG_t130: tRNA-Ile [K14227]
- WQG_t210: tRNA-Ile [K14227]
- WQG_t20: tRNA-Ile [K14227]
- WQG_t360: tRNA-Leu [K14228]
- WQG_t500: tRNA-Leu [K14228]
- WQG_t300: tRNA-Leu [K14228]
- WQG_t190: tRNA-Leu [K14228]
- WQG_t280: tRNA-Leu [K14228]
- WQG_t250: tRNA-Leu [K14228]
- WQG_t390: tRNA-Lys [K14229]
- WQG_t380: tRNA-Lys [K14229]
- WQG_t370: tRNA-Lys [K14229]
- WQG_t470: tRNA-Met [K14230]
- WQG_t240: tRNA-Met [K14230]
- WQG_t290: tRNA-Met [K14230]
- WQG_t330: tRNA-Phe [K14231]
- WQG_t120: tRNA-Pro [K14232]
- WQG_t260: tRNA-Pro [K14232]
- WQG_t440: tRNA-Ser [K14233]
- WQG_t400: tRNA-Ser [K14233]
- WQG_t550: tRNA-Ser [K14233]
- WQG_t560: tRNA-Ser [K14233]
- WQG_t60: tRNA-Thr [K14234]
- WQG_t90: tRNA-Thr [K14234]
- WQG_t50: tRNA-Trp [K14235]
- WQG_t70: tRNA-Tyr [K14236]
- WQG_t480: tRNA-Val [K14237]
- WQG_t510: tRNA-Val [K14237]
- WQG_t520: tRNA-Val [K14237]
- WQG_t540: tRNA-Val [K14237]
- WQG_t530: tRNA-Val [K14237]

This pathway is Aminoacyl-tRNA biosynthesis - Bibersteinia trehalosi USDA-ARS-USMARC-192.
KEGG pathway bto00970
Class: Genetic Information Processing > Translation
